Cardiolipin Biosynthesis CL(i-12:0/14:0/14:0/19:0) (SMP0309764)

Organism: Mus musculus
Category: Metabolite Pathway / Metabolic

Summary:
Cardiolipin (CL) is an important component of the inner mitochondrial membrane where it constitutes about 20% of the total lipid composition. It is essential for the optimal function of numerous enzymes that are involved in mitochondrial energy metabolism (Wikipedia). Cardiolipin biosynthesis occurs mainly in the mitochondria, but there also exists an alternative synthesis route for CDP-diacylglycerol that takes place in the endoplasmic reticulum. This second route may supplement this pathway. All membrane-localized enzymes are coloured dark green in the image. First, dihydroxyacetone phosphate (or glycerone phosphate) from glycolysis is used by the cytosolic enzyme glycerol-3-phosphate dehydrogenase [NAD(+)] to synthesize sn-glycerol 3-phosphate. Second, the mitochondrial outer membrane enzyme glycerol-3-phosphate acyltransferase esterifies an acyl-group to the sn-1 position of sn-glycerol 3-phosphate to form 1-acyl-sn-glycerol 3-phosphate (lysophosphatidic acid or LPA). Third, the enzyme 1-acyl-sn-glycerol-3-phosphate acyltransferase converts LPA into phosphatidic acid (PA or 1,2-diacyl-sn-glycerol 3-phosphate) by esterifying an acyl-group to the sn-2 position of the glycerol backbone. PA is then transferred to the inner mitochondrial membrane to continue cardiolipin synthesis. Fourth, magnesium-dependent phosphatidate cytidylyltransferase catalyzes the conversion of PA into CDP-diacylglycerol. Fifth, CDP-diacylglycerol--glycerol-3-phosphate 3-phosphatidyltransferase synthesizes phosphatidylglycerophosphate (PGP). Sixth, phosphatidylglycerophosphatase and protein-tyrosine phosphatase dephosphorylates PGP to form phosphatidylglycerol (PG). Last, cardiolipin synthase catalyzes the synthesis of cardiolipin by transferring a phosphatidyl group from a second CDP-diacylglycerol to PG. It requires a divalent metal cation cofactor.

References:
PMID 3027100, PMID 3755721, PMID 3015943, PMID 1721057, PMID 16682971, PMID 16141072